blankName (saracardoso/Metabolic_Models): Arginine and proline metabolism
Organism: Homo sapiens
65 reactions and 53 genes.

reaction | equation | compartment | EC | gene rule | PMID
MAR03809 | citrulline + H+ + Pi → carbamoyl-phosphate + ornithine | mitochondria | 2.1.3.3 | OTC | 12788037, 893420 Closed in the default model.
MAR03807 | AKG + ornithine ⇌ glutamate + L-glutamate 5-semialdehyde | mitochondria | 2.6.1.13 | OAT | 11465067, 3816496, 6819292
MAR03806 | glutamate + 2 H+ + NADH → H2O + L-glutamate 5-semialdehyde + NAD+ | mitochondria | 1.5.1.12 | ALDH4A1 | 1286669, 2211729 Closed in the default model.
MAR03895 | ATP + glutamate → ADP + glutamyl-5-phosphate | mitochondria | 2.7.2.11 | ALDH18A1 | 10736367, 8761662
MAR03897 | glutamyl-5-phosphate + H+ + NADPH → L-glutamate 5-semialdehyde + NADP+ + Pi | mitochondria | 1.2.1.41 | ALDH18A1 | 10736367, 8761662
MAR08416 | acetyl-CoA + glutamate → CoA + H+ + N-acetyl-L-glutamate | mitochondria | - | NAGS | - Closed in the default model.
MAR03816 | arginine + H2O → ornithine + urea | cytosol | 3.5.3.1 | ARG2 or ARG1 | 12055339, 3583682, 743206, 9144563 Closed in the default model.
MAR04212 | H+ + ornithine → CO2 + putrescine | cytosol | 4.1.1.17 | ODC1 | 10623504, 15670771, 6853503, 8608396
MAR04075 | putrescine + S-adenosylmethioninamine → 5-methylthioadenosine + H+ + spermidine | cytosol | 2.5.1.16 | SRM | 2730590, 3109311
MAR05384 | 5-methylthioadenosine + Pi → adenine + methylthioribose-1p | cytosol | 2.4.2.28 | MTAP | 1903946, 415762, 5378381, 7732755
MAR04077 | S-adenosylmethioninamine + spermidine → 5-methylthioadenosine + H+ + spermine | cytosol | 2.5.1.16, 2.5.1.22 | SMS or SRM | 2730590, 3109311
MAR06938 | CoA + H+ + N1-acetylspermidine ⇌ acetyl-CoA + spermidine | cytosol | 2.3.1.57 | SAT1 or SAT2 | 10978316
MAR06940 | CoA + H+ + N8-acetylspermidine ⇌ acetyl-CoA + spermidine | cytosol | - | - | -
MAR08603 | acetyl-CoA + putrescine → CoA + H+ + N-acetylputrescine | cytosol | 2.3.1.57 | SAT1 or SAT2 | -
MAR08604 | H2O + N-acetylputrescine + O2 → H+ + H2O2 + N4-acetylaminobutanal + NH3 | cytosol | 1.4.3.4 | AOC1 or MAOB or AOC3 or AOC2 or MAOA | -
MAR08605 | H2O + N4-acetylaminobutanal + NAD+ → 4-acetamidobutanoate + 2 H+ + NADH | cytosol | 1.2.1.3 | ALDH3A2 or ALDH2 or ALDH1B1 or ALDH9A1 or ALDH7A1 | -
MAR06965 | dehydrospermidine + H+ + NADH ⇌ NAD+ + spermidine | cytosol | 2.5.1.46 | DHPS | 9188485, 9188485, 9188485, 9188485
MAR08606 | H2O + O2 + putrescine → 4-aminobutanal + H+ + H2O2 + NH3 | cytosol | 1.4.3.22 | AOC1 or AOC2 | -
MAR08425 | H2O + N-acetylornithine ⇌ acetate + ornithine | cytosol | 3.5.1.14 | ABHD14A-ACY1 or ACY1 | -
MAR03832 | arginine + H2O → citrulline + H+ + NH3 | cytosol | 3.5.3.6 | - | - Closed in the default model.
MAR03956 | CO2 + H2O → H+ + HCO3- | mitochondria | 4.2.1.1 | CA5B or CA5A | -
MAR04073 | H+ + SAM → CO2 + S-adenosylmethioninamine | cytosol | 4.1.1.50 | AMD1 | 1764068
MAR04190 | arginine + H+ + NADPH + O2 → H2O + N-(omega)-hydroxyarginine + NADP+ | cytosol | 1.14.13.39 | NOS2 or NOS1 or NOS3 | 11125020, 7515853 Closed in the default model.
MAR03993 | 2 N-(omega)-hydroxyarginine + NADPH + 2 O2 → 2 citrulline + H+ + 2 H2O + NADP+ + 2 NO | cytosol | 1.14.13.39 | NOS2 or NOS1 or NOS3 | - Closed in the default model.
MAR04191 | arginine + H+ → agmatine + CO2 | mitochondria | 4.1.1.19 | AZIN2 | 10800966, 14738999 Closed in the default model.
MAR04424 | agmatine + H2O → putrescine + urea | mitochondria | 3.5.3.11 | AGMAT | 11804860, 14648699
MAR04422 | H+ + ornithine → CO2 + putrescine | extracellular | 4.1.1.17 | ODC1 | 10623504, 15670771, 6853503, 8608396
MAR04423 | H2O + O2 + putrescine → 4-aminobutanal + H+ + H2O2 + NH3 | extracellular | 1.4.3.10, 1.4.3.6 | AOC1 or AOC3 or AOC2 | 12072962, 15795708, 17006978, 6403048 Closed in the default model.
MAR04583 | creatine + H+ + SAH ⇌ guanidinoacetate + SAM | cytosol | 2.1.1.2 | GAMT | 11165387, 12969151, 13192118, 15465786, 8547310
MAR06932 | H2O + O2 + spermine → H+ + H2O2 + NH3 + spermine monoaldehyde | extracellular | 1.4.3.6, 1.4.3.21, 1.4.3.22 | AOC1 or AOC3 or AOC2 | 7040832, 10047787 Closed in the default model.
MAR06935 | H2O + O2 + spermine monoaldehyde → H+ + H2O2 + NH3 + spermine dialdehyde | extracellular | 1.4.3.6, 1.4.3.21, 1.4.3.22 | AOC1 or AOC3 or AOC2 | 10047787, 7040832 Closed in the default model.
MAR06942 | H2O + O2 + spermidine → H+ + H2O2 + NH3 + spermidine monoaldehyde 1 | extracellular | 1.4.3.6, 1.4.3.21, 1.4.3.22 | AOC1 or AOC3 or AOC2 | 10047787, 7040832 Closed in the default model.
MAR06948 | H2O + O2 + spermidine monoaldehyde 1 → H+ + H2O2 + NH3 + spermidine dialdehyde | extracellular | 1.4.3.6, 1.4.3.21, 1.4.3.22 | AOC1 or AOC3 or AOC2 | 7040832, 10047787 Closed in the default model.
MAR06945 | H2O + O2 + spermidine → H+ + H2O2 + NH3 + spermidine monoaldehyde 2 | extracellular | 1.4.3.6, 1.4.3.21, 1.4.3.22 | AOC1 or AOC3 or AOC2 | 7040832, 10047787 Closed in the default model.
MAR06951 | H2O + O2 + spermidine monoaldehyde 2 → H+ + H2O2 + NH3 + spermidine dialdehyde | extracellular | 1.4.3.6, 1.4.3.21, 1.4.3.22 | AOC1 or AOC3 or AOC2 | 10047787, 7040832 Closed in the default model.
MAR06966 | 1,3-diaminopropane + 1-pyrroline ⇌ dehydrospermidine | cytosol | 2.5.1.46 | DHPS | 9188485, 9188485, 9188485, 9188485
MAR08426 | arginine + H2O → ornithine + urea | mitochondria | 3.5.3.1 | ARG2 or ARG1 | - Closed in the default model.
MAR08427 | ADP + creatine-phosphate + H+ → ATP + creatine | mitochondria | 2.7.3.2 | CKM or CKMT2 or CKB or CKMT1A or CKMT1B | - Closed in the default model.
MAR08431 | creatine-phosphate → creatinine + Pi | cytosol | - | - | -
MAR08432 | FAD + sarcosine + THF → 5,10-methylene-THF + FADH2 + glycine | mitochondria | 1.5.8.3 | SARDH | -
2, 3-Diketo-5-Methylthio-1-Phosphopentane Degradation Reaction | 2,3-diketo-5-methylthiopentyl-1-phosphate + H2O + O2 → 4-methylthio-2-oxobutanoic acid + formate + 2 H+ + Pi | cytosol | - | - | 2543672 Closed in the default model.
MAR08607 | 4-methylthio-2-oxobutanoic acid + glutamine + 2 H+ → glutamate + methionine | cytosol | - | - | - Closed in the default model.
L-Arginine, NADPH:Oxygen Oxidoreductase (Nitric-Oxide-Forming) | arginine + 2 NADPH + 2 O2 → citrulline + 2 H2O + 2 NADP+ + NO | cytosol | 1.14.13.39 | NOS2 or NOS1 or NOS3 | 11125020, 7515853
MAR03819 | 1-pyrroline-5-carboxylate + H+ + H2O → L-glutamate 5-semialdehyde | cytosol | 1.5.1.12 | ALDH4A1 | - Closed in the default model.
MAR03820 | 1-pyrroline-5-carboxylate + H+ + H2O → L-glutamate 5-semialdehyde | mitochondria | 1.5.1.12 | ALDH4A1 | 1286669, 2211729, 8621661 Closed in the default model.
MAR03833 | 1-pyrroline-5-carboxylate + 2 H+ + NADPH → NADP+ + proline | cytosol | 1.5.1.2 | PYCR3 or PYCR2 or PYCR1 or LEFTY1 | 12514185, 2722838, 3768405, 6250440 Closed in the default model.
MAR04776 | AKG + O2 + proline → CO2 + succinate + trans-4-hydroxy-L-proline | cytosol | 1.14.11.2 | P4HA2 or P4HA1 or P4HA3 | - Closed in the default model.
MAR04778 | NAD+ + trans-4-hydroxy-L-proline → 2 H+ + L-1-pyrroline-3-hydroxy-5-carboxylate + NADH | cytosol | 1.5.1.2 | PYCR3 or PYCR2 or PYCR1 or LEFTY1 | 12514185, 3768405, 6250440, 675382 Closed in the default model.
MAR04780 | NADP+ + trans-4-hydroxy-L-proline → 2 H+ + L-1-pyrroline-3-hydroxy-5-carboxylate + NADPH | cytosol | 1.5.1.2 | PYCR3 or PYCR2 or PYCR1 or LEFTY1 | 12514185, 3768405, 6250440, 675382 Closed in the default model.
MAR08610 | FAD + proline → 1-pyrroline-5-carboxylate + FADH2 + H+ | cytosol | 1.5.99.8 | PRODH2 | - Closed in the default model.
MAR03835 | 1-pyrroline-5-carboxylate + 2 H+ + NADH → NAD+ + proline | cytosol | 1.5.1.2 | PYCR3 or PYCR2 or PYCR1 or LEFTY1 | 12376638, 12514185, 16730026, 3768405, 6250440, 9003320 Closed in the default model.
MAR03837 | 1-pyrroline-5-carboxylate + 2 H+ + NADH → NAD+ + proline | mitochondria | 1.5.1.2 | PYCR3 or PYCR2 or PYCR1 or LEFTY1 | - Closed in the default model.
MAR04777 | AKG + O2 + proline → CO2 + succinate + trans-4-hydroxy-L-proline | mitochondria | 1.14.11.2 | P4HA2 or P4HA1 or P4HA3 | - Closed in the default model.
MAR04779 | NAD+ + trans-4-hydroxy-L-proline → 2 H+ + L-1-pyrroline-3-hydroxy-5-carboxylate + NADH | mitochondria | 1.5.1.2 | PYCR3 or PYCR2 or PYCR1 or LEFTY1 | 12514185, 3768405, 6250440, 675382 Closed in the default model.
MAR04784 | 2 H2O + L-1-pyrroline-3-hydroxy-5-carboxylate + NAD+ → H+ + L-erythro-4-hydroxyglutamate + NADH | mitochondria | 1.5.1.12 | ALDH4A1 | 1286669, 15535970, 2211729
MAR04786 | AKG + L-erythro-4-hydroxyglutamate → 4-hydroxy-2-oxoglutarate + glutamate | mitochondria | 2.6.1.1, 2.6.1.23 | GOT1 or GOT2 | -
MAR04787 | 4-hydroxy-2-oxoglutarate → glyoxalate + pyruvate | mitochondria | 4.1.3.16 | HOGA1 | -
MAR08097 | 2 H+ + L-erythro-4-hydroxyglutamate + NADH → H2O + L-4-hydroxyglutamate semialdehyde + NAD+ | mitochondria | 1.5.1.12 | ALDH4A1 | - Closed in the default model.
MAR08098 | L-erythro-4-hydroxyglutamate + OAA → 4-hydroxy-2-oxoglutarate + aspartate | mitochondria | 2.6.1.21 | GOT2 | -
MAR04785 | 2 H2O + L-1-pyrroline-3-hydroxy-5-carboxylate + NADP+ → H+ + L-erythro-4-hydroxyglutamate + NADPH | mitochondria | 1.5.1.12 | ALDH4A1 | 1286669, 2211729 Closed in the default model.
MAR08096 | H+ + H2O + L-1-pyrroline-3-hydroxy-5-carboxylate → L-4-hydroxyglutamate semialdehyde | mitochondria | 1.5.1.12 | ALDH4A1 | - Closed in the default model.
MAR04781 | NADP+ + trans-4-hydroxy-L-proline → 2 H+ + L-1-pyrroline-3-hydroxy-5-carboxylate + NADPH | mitochondria | 1.5.1.2 | PYCR3 or PYCR2 or PYCR1 or LEFTY1 | 12514185, 3768405, 6250440, 675382
MAR08611 | FAD + proline → 1-pyrroline-5-carboxylate + FADH2 + H+ | mitochondria | 1.5.99.8 | PRODH or PRODH2 | - Closed in the default model.
MAR03838 | 1-pyrroline-5-carboxylate + H+ + ubiquinol → proline + ubiquinone | mitochondria | 1.5.99.8 | PRODH or PRODH2 | 18506409 Closed in the default model.
MAR08609 | 1-pyrroline-5-carboxylate + 2 H+ + NADPH → NADP+ + proline | mitochondria | 1.5.1.2 | PYCR3 or PYCR2 or PYCR1 or LEFTY1 | - Closed in the default model.